A KEGG organism pathway
Organism: Salmonella enterica subsp. enterica serovar Heidelberg CFSAN002069 (Prokaryotes > Bacteria > Enterobacteria > Salmonella)
Genes are placed on KEGG's reference pathway by orthology. The organism may not use every step.
Only part of this genome's gene assignments is listed here.

## Reaction sequence 1 (genes listed for only part of it)
1. L-Glutamate => 4-Aminobutanoate. Reaction R00261.
2. 4-Aminobutanoate <=> Succinate semialdehyde. 4-Aminobutanoate + 2-Oxoglutarate <=> Succinate semialdehyde + L-Glutamate (R01648, EC 2.6.1.19). Catalysed by 4-aminobutyrate aminotransferase / (S)-3-amino-2-methylpropionate transaminase / 5-aminovalerate transaminase: CFSAN002069_18310.
3. Succinate semialdehyde => Succinate. Succinate semialdehyde + NAD+ + H2O <=> Succinate + NADH + H+ (R00713, EC 1.2.1.16, 1.2.1.24). Catalysed by succinate-semialdehyde dehydrogenase / glutarate-semialdehyde dehydrogenase: CFSAN002069_09600, gabD (CFSAN002069_18315); succinate-semialdehyde dehydrogenase: CFSAN002069_01370. Alternatively: Succinate semialdehyde + NADP+ + H2O <=> Succinate + NADPH + H+ (R00714, EC 1.2.1.16, 1.2.1.79). Catalysed by succinate-semialdehyde dehydrogenase / glutarate-semialdehyde dehydrogenase: CFSAN002069_09600, gabD; succinate-semialdehyde dehydrogenase: CFSAN002069_01370.

## Further reactions
  L-Glutamate <=> Ammonia + 2-Oxoglutarate. L-Glutamate + NAD+ + H2O <=> 2-Oxoglutarate + Ammonia + NADH + H+ (R00243, EC 1.4.1.3). Catalysed by glutamate dehydrogenase (NAD(P)+): CFSAN002069_22860.
  L-Glutamate <=> Ammonia + 2-Oxoglutarate. L-Glutamate + NADP+ + H2O <=> 2-Oxoglutarate + Ammonia + NADPH + H+ (R00248, EC 1.4.1.13, 1.4.1.3, 1.4.1.4). Catalysed by glutamate dehydrogenase (NAD(P)+): CFSAN002069_22860; glutamate dehydrogenase (NADP+): CFSAN002069_02510; glutamate synthase (NADPH) large chain: gltB (CFSAN002069_15515); glutamate synthase (NADPH) small chain: CFSAN002069_15510.
  L-Glutamine + 2-Oxoglutarate => L-Glutamate. 2 L-Glutamate + NADP+ <=> L-Glutamine + 2-Oxoglutarate + NADPH + H+ (R00114, EC 1.4.1.13). Catalysed by glutamate synthase (NADPH) large chain: gltB; glutamate synthase (NADPH) small chain: CFSAN002069_15510.
  L-Glutamate => L-Glutamine. ATP + L-Glutamate + Ammonia <=> ADP + Orthophosphate + L-Glutamine (R00253, EC 6.3.1.2). Catalysed by glutamine synthetase: glnA (CFSAN002069_12030).
  L-Glutamine => Ammonia + L-Glutamate. L-Glutamine + H2O <=> L-Glutamate + Ammonia (R00256, EC 3.5.1.2, 6.3.5.5). Catalysed by glutaminase: CFSAN002069_01365; carbamoyl-phosphate synthase large subunit: carB (CFSAN002069_08895); carbamoyl-phosphate synthase small subunit: CFSAN002069_08900.
  L-Glutamine => Carbamoyl phosphate. 2 ATP + L-Glutamine + HCO3- + H2O <=> 2 ADP + Orthophosphate + L-Glutamate + Carbamoyl phosphate (R00575, EC 6.3.5.5). Catalysed by carbamoyl-phosphate synthase large subunit: carB; carbamoyl-phosphate synthase small subunit: CFSAN002069_08900.
  2-Oxoglutaramate => 2-Oxoglutarate. 2-Oxoglutaramate + H2O <=> 2-Oxoglutarate + Ammonia (R00269, EC 3.5.1.3). Catalysed by omega-amidase: CFSAN002069_07600.
  L-Glutamine => D-Glucosamine 6-phosphate. L-Glutamine + D-Fructose 6-phosphate <=> L-Glutamate + D-Glucosamine 6-phosphate (R00768, EC 2.6.1.16). Catalysed by glutamine---fructose-6-phosphate transaminase (isomerizing): CFSAN002069_12725.
  L-Glutamine => 5-Phosphoribosylamine. 5-Phosphoribosylamine + Diphosphate + L-Glutamate <=> L-Glutamine + 5-Phospho-alpha-D-ribose 1-diphosphate + H2O (R01072, EC 2.4.2.14). Catalysed by amidophosphoribosyltransferase: CFSAN002069_20040.
  (S)-1-Pyrroline-5-carboxylate <=> L-Glutamate. (S)-1-Pyrroline-5-carboxylate + NAD+ + 2 H2O <=> L-Glutamate + NADH + H+ (R00707, EC 1.2.1.88). Catalysed by RHH-type transcriptional regulator, proline utilization regulon repressor / proline dehydrogenase / delta 1-pyrroline-5-carboxylate dehydrogenase: putA (CFSAN002069_03410).
  (S)-1-Pyrroline-5-carboxylate <=> L-Glutamate. (S)-1-Pyrroline-5-carboxylate + NADP+ + 2 H2O <=> L-Glutamate + NADPH + H+ (R00708, EC 1.2.1.88). Catalysed by RHH-type transcriptional regulator, proline utilization regulon repressor / proline dehydrogenase / delta 1-pyrroline-5-carboxylate dehydrogenase: putA.
  L-Alanine <=> Pyruvate. L-Alanine + 2-Oxoglutarate <=> Pyruvate + L-Glutamate (R00258, EC 2.6.1.2). Catalysed by alanine-synthesizing transaminase: CFSAN002069_20200.
  2-Oxosuccinamate => Oxaloacetate. 2-Oxosuccinamate + H2O <=> Oxaloacetate + Ammonia (R00348, EC 3.5.1.3). Catalysed by omega-amidase: CFSAN002069_07600.
  L-Aspartate <=> Oxaloacetate. L-Aspartate + 2-Oxoglutarate <=> Oxaloacetate + L-Glutamate (R00355, EC 2.6.1.1). Catalysed by aspartate aminotransferase: CFSAN002069_04060.
  L-Aspartate => Oxaloacetate. L-Aspartate + H2O + Oxygen <=> Oxaloacetate + Ammonia + Hydrogen peroxide (R00357, EC 1.4.3.16). Catalysed by L-aspartate oxidase: CFSAN002069_18830.
  L-Aspartate => L-Asparagine. ATP + L-Aspartate + Ammonia <=> AMP + Diphosphate + L-Asparagine (R00483, EC 6.3.1.1). Catalysed by aspartate--ammonia ligase: CFSAN002069_12635.
  L-Asparagine => L-Aspartate. L-Asparagine + H2O <=> L-Aspartate + Ammonia (R00485, EC 3.5.1.1). Catalysed by L-asparaginase: ansA (CFSAN002069_02535), CFSAN002069_14065, ansB (CFSAN002069_16625); L-asparaginase / beta-aspartyl-peptidase: CFSAN002069_04615.
  L-Aspartate => Fumarate. L-Aspartate <=> Fumarate + Ammonia (R00490, EC 4.3.1.1). Catalysed by aspartate ammonia-lyase: aspA (CFSAN002069_10455).
  L-Aspartate <=> D-Aspartate (R00491, EC 5.1.1.13). Catalysed by aspartate racemase: CFSAN002069_09650.
  L-Aspartate <=> L-Asparagine. ATP + L-Aspartate + L-Glutamine + H2O <=> AMP + Diphosphate + L-Asparagine + L-Glutamate (R00578, EC 6.3.5.4). Catalysed by asparagine synthase (glutamine-hydrolysing): asnB (CFSAN002069_05440).
  L-Aspartate => N6-(1,2-Dicarboxyethyl)-AMP. GTP + IMP + L-Aspartate <=> GDP + Orthophosphate + N6-(1,2-Dicarboxyethyl)-AMP (R01135, EC 6.3.4.4). Catalysed by adenylosuccinate synthase: CFSAN002069_10255.
  N6-(1,2-Dicarboxyethyl)-AMP => Fumarate. N6-(1,2-Dicarboxyethyl)-AMP <=> Fumarate + AMP (R01083, EC 4.3.2.2). Catalysed by adenylosuccinate lyase: CFSAN002069_02850.
  L-Aspartate => N-Carbamoyl-L-aspartate. Carbamoyl phosphate + L-Aspartate <=> Orthophosphate + N-Carbamoyl-L-aspartate (R01397, EC 2.1.3.2). Catalysed by aspartate carbamoyltransferase catalytic subunit: CFSAN002069_09890.
  L-Aspartate => N-(L-Arginino)succinate. ATP + L-Citrulline + L-Aspartate <=> AMP + Diphosphate + N-(L-Arginino)succinate (R01954, EC 6.3.4.5). Catalysed by argininosuccinate synthase: CFSAN002069_15725.
  N-(L-Arginino)succinate => Fumarate. N-(L-Arginino)succinate <=> Fumarate + L-Arginine (R01086, EC 4.3.2.1). Catalysed by argininosuccinate lyase: CFSAN002069_11475.

The pathway described above: Alanine, aspartate and glutamate metabolism - Salmonella enterica subsp. enterica serovar Heidelberg CFSAN002069
KEGG pathway senh00250
Class: Metabolism > Amino acid metabolism
